Lipopolysaccharide biosynthesis in Escherichia coli O91 H21 str B2F1
Subsystem of AGORA2 Escherichia coli O91 H21 str B2F1, a genome-scale metabolic model of Escherichia coli O91 H21 str B2F1, version 2.01. It holds 30 reactions and 21 genes.

- D-Arabinose 5-phosphate + H2O + Phosphoenolpyruvate ⇌ 3-Deoxy-D-manno-octulosonate 8-phosphate + phosphate in the cytosol. 3-deoxy-D-manno-octulosonic-acid 8-phosphate synthease, reversible (EC 2.5.1.55), encoded by KEO_RS0125100. MetaNetX MNXR3176.
- H2O + 3-Deoxy-D-manno-octulosonate 8-phosphate → 3-Deoxy-D-manno-2-octulosonate + phosphate in the cytosol. 3-deoxy-manno-octulosonate-8-phosphatase (EC 3.1.3.45), encoded by KEO_RS0112500. MetaNetX MNXR3175.
- CTP + 3-Deoxy-D-manno-2-octulosonate → CMP-3-deoxy-D-manno-octulosonate + Diphosphate in the cytosol. 3-deoxy-manno-octulosonate cytidylyltransferase (EC 2.7.7.38), encoded by KEO_RS0113270. MetaNetX MNXR69298.
- CMP-3-deoxy-D-manno-octulosonate + KDO-lipid IV(A) ⇌ CMP + H+ + KDO(2)-lipid IV(A) in the cytosol. 3-deoxy-D-manno-octulosonic acid transferase (EC 2.4.99.13), no gene assigned. MetaNetX MNXR3620.
- Dodecanoyl-ACP (n-C12:0ACP) + KDO(2)-lipid IV(A) → acyl carrier protein + KDO(2)-lipid IV(A) with laurate in the cytosol. Endotoxin Synthesis (lauroyl transferase) (EC 2.3.1.-), encoded by KEO_RS0122790 or KEO_RS0117015 or KEO_RS0124115. MetaNetX MNXR37169.
- KDO(2)-lipid IV(A) with laurate + Myristoyl-ACP (n-C14:0ACP) → acyl carrier protein + KDO(2)-lipid (A) in the cytosol. Endotoxin Synthesis (myristoyl transferase) (EC 2.3.1.-), no gene assigned. MetaNetX MNXR26675.
- ADP-L-glycero-D-manno-heptose + KDO(2)-lipid (A) → ADP + H+ + heptosyl-kdo2-lipidA in the cytosol. heptosyltransferase I (LPS core synthesis) (EC 2.4.1.-), encoded by KEO_RS0100415. MetaNetX MNXR2941.
- ADP-L-glycero-D-manno-heptose + heptosyl-kdo2-lipidA → ADP + H+ + heptosyl-heptosyl-kdo2-lipidA in the cytosol. heptosyltransferase II (LPS core synthesis) (EC 2.4.1.-), encoded by KEO_RS0100410. MetaNetX MNXR2942.
- ATP + heptosyl-heptosyl-kdo2-lipidA → ADP + H+ + phospho-heptosyl-heptosyl-kdo2-lipidA in the cytosol. LPS heptose kinase I (LPS core synthesis) (EC 2.7.1.166), encoded by KEO_RS0100445. MetaNetX MNXR69227.
- ADP-L-glycero-D-manno-heptose + phospho-heptosyl-heptosyl-kdo2-lipidA → ADP + H+ + heptosyl-phospho-heptosyl-heptosyl-kdo2-lipidA in the cytosol. heptosyltransferase III (LPS core synthesis) (EC 2.4.1.-), encoded by KEO_RS0100455. MetaNetX MNXR83108.
- ATP + heptosyl-phospho-heptosyl-heptosyl-kdo2-lipidA → ADP + H+ + phospho-heptosyl-phospho-heptosyl-heptosyl-kdo2-lipidA in the cytosol. LPS heptose kinase II (LPS core synthesis) (EC 2.7.1.167), encoded by KEO_RS0100435. MetaNetX MNXR69228.
- CMP-3-deoxy-D-manno-octulosonate + phospho-heptosyl-phospho-heptosyl-heptosyl-kdo2-lipidA → CMP + H+ + kdo-phospho-heptosyl-phospho-heptosyl-heptosyl-kdo2-lipidA in the cytosol. 3-deoxy-D-manno-octulosonic acid transferase III (LPS core biosynthesis) (EC 2.4.99.12), no gene assigned. MetaNetX MNXR69478.
- dTDP-L-rhamnose + kdo-phospho-heptosyl-phospho-heptosyl-heptosyl-kdo2-lipidA → dTDP + H+ + inner core oligosaccharide lipid A (E coli) in the cytosol. rhamnosyltransferase I (LPS core biosynthesis) (EC 2.4.1.-), no gene assigned. MetaNetX MNXR94267.
- inner core oligosaccharide lipid A (E coli) + UDPglucose → glucosyl-inner core oligosaccharide lipid A + H+ + UDP in the cytosol. glucosyltransferase I (LPS core synthesis) (EC 2.4.1.-), encoded by KEO_RS0100450. MetaNetX MNXR94192.
- glucosyl-inner core oligosaccharide lipid A + UDPglucose → galactosyl-glucosyl-inner core oligosaccharide lipid A + H+ + UDP in the cytosol. galactosyltransferase I (LPS core synthesis) (EC 2.4.1.-), no gene assigned. MetaNetX MNXR69104.
- galactosyl-glucosyl-inner core oligosaccharide lipid A + UDPglucose → glucosyl-galactosyl-glucosyl-inner core oligosaccharide lipid A + H+ + UDP in the cytosol. glucosyltransferase II (LPS core synthesis) (EC 2.4.1.-), encoded by KEO_RS0100440. MetaNetX MNXR69158.
- glucosyl-galactosyl-glucosyl-inner core oligosaccharide lipid A + UDPglucose → glucosyl-glucosyl-galactosyl-glucosyl-inner core oligosaccharide lipid A + H+ + UDP in the cytosol. glucosyltransferase III (LPS core synthesis) (EC 2.4.1.-), no gene assigned. MetaNetX MNXR69159.
- ADP-L-glycero-D-manno-heptose + glucosyl-glucosyl-galactosyl-glucosyl-inner core oligosaccharide lipid A → ADP + core oligosaccharide lipid A + H+ in the cytosol. heptosyltransferase IV (LPS core synthesis) (EC 2.4.1.56), encoded by KEO_RS0100425. MetaNetX MNXR83109.
- CMP-3-deoxy-D-manno-octulosonate + 2,3,23-Tetrakis(beta-hydroxymyristoyl)-D-glucosaminyl-1,6-beta-D-glucosamine 1,4-bisphosphate → CMP + H+ + KDO-lipid IV(A) in the cytosol. 3-deoxy-D-manno-octulosonic acid transferase (EC 2.4.99.12), no gene assigned. MetaNetX MNXR3619.
- Sedoheptulose 7-phosphate ⇌ D-Glycero-D-manno-heptose 7-phosphate in the cytosol. sedoheptulose 7-phosphate isomerase (reversible) (EC 5.3.1.-), no gene assigned. MetaNetX MNXR19002.
- ATP + D-Glycero-D-manno-heptose 7-phosphate → ADP + D-Glycero-D-manno-heptose 1,7-bisphosphate + H+ in the cytosol. D-glycero-D-manno-heptose 7-phosphate kinase (EC 2.7.1.167, 2.7.7.70), no gene assigned. MetaNetX MNXR58824.
- D-Glycero-D-manno-heptose 1,7-bisphosphate + H2O → D-Glycero-D-manno-heptose 1-phosphate + phosphate in the cytosol. D-glycero-D-manno-heptose 1,7-bisphosphate phosphatase (EC 3.1.3.82, 3.1.3.83), encoded by KEO_RS0104540. MetaNetX MNXR2786.
- ATP + D-Glycero-D-manno-heptose 1-phosphate + H+ → ADP-D-glycero-D-manno-heptose + Diphosphate in the cytosol. D-glycero-D-manno-hepose 1-phosphate adenyltransferase (EC 2.7.1.167, 2.7.7.70), no gene assigned. MetaNetX MNXR74523.
- ADP-D-glycero-D-manno-heptose → ADP-L-glycero-D-manno-heptose in the cytosol. ADP-D-glycero-D-manno-heptose epimerase (EC 5.1.3.20), encoded by KEO_RS0100405. MetaNetX MNXR74422.
- dTDP-4-dehydro-6-deoxy-L-mannose(2-) + H+ + NADPH ⇌ dTDP-L-rhamnose + NADP+ in the cytosol. dTDP-4-dehydrorhamnose reductase, reversible (EC 1.1.1.133), no gene assigned. MetaNetX MNXR69950.
- H2O + UDP-3-O-(3-hydroxytetradecanoyl)-N-acetylglucosamine → Acetate + UDP-3-O-(3-hydroxytetradecanoyl)-D-glucosamine in the cytosol. UDP-3-O-acetylglucosamine deacetylase (EC 3.5.1.108), encoded by KEO_RS0119100. MetaNetX MNXR56025.
- (R)-3-Hydroxytetradecanoyl-[acyl-carrier protein] + UDP-3-O-(3-hydroxytetradecanoyl)-D-glucosamine → acyl carrier protein + H+ + UDP-2,3-bis(3-hydroxytetradecanoyl)glucosamine in the cytosol. UDP-3-O-(3-hydroxymyristoyl)glucosamine acyltransferase (EC 2.3.1.191), encoded by KEO_RS0118705. MetaNetX MNXR38093.
- 2,3-Bis(3-hydroxytetradecanoyl)-beta-D-glucosaminyl 1-phosphate + UDP-2,3-bis(3-hydroxytetradecanoyl)glucosamine → H+ + Lipid A Disaccharide + UDP in the cytosol. Lipid A disaccaride synthase (EC 2.4.1.182), encoded by KEO_RS0118690. MetaNetX MNXR55674.
- ATP + Lipid A Disaccharide → ADP + H+ + 2,3,23-Tetrakis(beta-hydroxymyristoyl)-D-glucosaminyl-1,6-beta-D-glucosamine 1,4-bisphosphate in the cytosol. Tetraacyldisaccharide 4kinase (EC 2.7.1.130), encoded by KEO_RS0113255. MetaNetX MNXR5010.
- H2O + UDP-2,3-bis(3-hydroxytetradecanoyl)glucosamine → 2 H+ + 2,3-Bis(3-hydroxytetradecanoyl)-beta-D-glucosaminyl 1-phosphate + UMP in the cytosol. UDP-sugar hydrolase (EC 3.6.1.45), encoded by KEO_RS0120415. MetaNetX MNXR5314.